Tryptophan metabolism in Yarrowia lipolytica
Subsystem of Genome-scale model of Yarrowia lipolytica W29 (Wheeldon-Lab/iyali26_gem), a genome-scale metabolic model of Yarrowia lipolytica. It holds 15 reactions and 14 genes.

1. L-tryptophan:oxygen 2,3-oxidoreductase (decyclizing), EC 1.13.11.52
   oxygen + L-tryptophan → N-formyl-L-kynurenine  (cytoplasm)
   Genes: YALI1_F33861g [YALI1F33861g]

2. N-formyl-L-kynurenine amidohydrolase, EC 3.5.1.9
   H2O + N-formyl-L-kynurenine → H+_p+1 + formate + L-kynurenine  (cytoplasm)
   Genes: YALI1_E34072g [YALI1E34072g]

3. kynurenine 3-monooxygenase, EC 1.14.13.9
   H+_p+1 + NADPH + oxygen + L-kynurenine → H2O + NADP(+) + 3-hydroxy-L-kynurenine  (cytoplasm)
   Genes: YALI1_D12493g [YALI1D12493g]

4. 3-hydroxy-L-kynurenine hydrolase, EC 3.7.1.3
   H2O + 3-hydroxy-L-kynurenine → 3-hydroxyanthranilate + L-alanine  (cytoplasm)
   Genes: YALI1_B29867g [YALI1B29867g]

5. 3-hydroxyanthranilate 3,4-dioxygenase, EC 1.13.11.6
   oxygen + 3-hydroxyanthranilate → H+_p+1 + 2-amino-3-carboxymuconate-6-semialdehyde  (cytoplasm)
   Genes: YALI1_B04309g [YALI1B04309g]

6. 3-(indol-3-yl)pyruvate carboxy-lyase [(2-indol-3-yl)acetaldehyde-forming]
   H+_p+1 + Indolepyruvate → CO2 + Indole-3-acetaldehyde  (cytoplasm)

7. Indole-3-acetaldehyde:NAD+ oxidoreductase
   H2O + NAD + Indole-3-acetaldehyde → 2 H+_p+1 + NADH + indole-3-acetate  (cytoplasm)
   Genes: YALI1_B02194g [YALI1B02194g] or YALI1_C04093g [YALI1C04093g] or YALI1_E00588g [YALI1E00588g] or YALI1_F31215g [YALI1F31215g]

8. kynurenine aminotransferase
   pyruvate + L-kynurenine ⇌ L-alanine + kynurenic acid + H2O  (cytoplasm)
   Genes: YALI1_E34072g [YALI1E34072g]

9. spontaneous kynurenic acid to quinaldic acid
   kynurenic acid → quinaldic acid  (cytoplasm)

10. kynureninase, EC 3.7.1.3
   H2O + L-kynurenine → H+_p+1 + L-alanine + anthranilate  (cytoplasm)
   Genes: YALI1_B29867g [YALI1B29867g]

11. tryptophan transaminase, EC 2.6.1.27
   2-oxoglutarate + L-tryptophan → L-glutamate + indole-3-pyruvate + H+_p+1  (cytoplasm)
   Genes: YALI1_E24922g [YALI1E24922g]

12. tryptophanyl-tRNA synthetase, EC 6.1.1.2
   ATP + L-tryptophan + tRNA(Trp) → AMP + diphosphate + Trp-tRNA(Trp)  (cytoplasm)
   Genes: YALI1_B12010g [YALI1B12010g]

13. tryptophanyl-tRNA synthetase, EC 6.1.1.2
   ATP + L-tryptophan + tRNA(Trp), mitchondrial → AMP + diphosphate + Trp-tRNA(Trp)  (mitochondria)
   Genes: YALI1_C25598g [YALI1C25598g]

14. L-Tryptophan:2-oxoglutarate aminotransferase
   2-oxoglutarate + L-Tryptophan → L-glutamate + Indolepyruvate  (cytoplasm)
   Genes: YALI1_E24922g [YALI1E24922g]

15. Indole-3-acetamide amidohydrolase
   H2O + (Indol-3-yl)acetamide → ammonium + indole-3-acetate  (cytoplasm)
   Genes: YALI1_E41276g [YALI1E41276g] or YALI1_F21875g [YALI1F21875g]